Pathway: Metabolic pathways - Magnetospira sp. QH-2 (part 6 of 7)
KEGG pathway magq01100
Organism: Magnetospira sp. QH-2 (Prokaryotes > Bacteria > Alphaproteobacteria > Magnetospira)
Derived from the reference map by orthology, which does not show that the pathway is active here.

Further reactions:
  Pyruvate <=> (R)-Lactate. (R)-Lactate + Acceptor <=> Pyruvate + Reduced acceptor (R00297, EC 1.1.99.6). Catalysed by D-lactate dehydrogenase: MGMAQ_2687.
  Pyruvate <=> L-Cysteine. L-Cysteine + H2O <=> Hydrogen sulfide + Pyruvate + Ammonia (R00782, EC 4.4.1.13). Catalysed by cysteine-S-conjugate beta-lyase: metC.
  L-Cystine <=> Thiocysteine. L-Cystine + H2O <=> Pyruvate + Ammonia + Thiocysteine (R02408, EC 4.4.1.13). Catalysed by cysteine-S-conjugate beta-lyase: metC.
  L-Cysteate <=> 3-Sulfopyruvate. L-Cysteate + 2-Oxoglutarate <=> 3-Sulfopyruvate + L-Glutamate (R02433, EC 2.6.1.1). Catalysed by aspartate aminotransferase: aatA.
  Pyruvate <=> D-Alanine. D-Alanine + 2-Oxoglutarate <=> Pyruvate + D-Glutamate (R01148, EC 2.6.1.21). Catalysed by D-alanine transaminase: dat.
  D-Alanine <=> D-Alanyl-D-alanine. ATP + 2 D-Alanine <=> ADP + Orthophosphate + D-Alanyl-D-alanine (R01150, EC 6.3.2.4). Catalysed by D-alanine-D-alanine ligase: ddl (MGMAQ_0848).
  Pyruvate <=> D-Alanine. D-Amino acid + Pyruvate <=> 2-Oxo acid + D-Alanine (R01344, EC 2.6.1.21). Catalysed by D-alanine transaminase: dat.
  Pyruvate <=> Mercaptopyruvate. Mercaptopyruvate + Thioredoxin <=> Hydrogen sulfide + Pyruvate + Thioredoxin disulfide (R03105, EC 2.8.1.2). Catalysed by thiosulfate/3-mercaptopyruvate sulfurtransferase: cysA (MGMAQ_0553), sseA (MGMAQ_1590), MGMAQ_2822, MGMAQ_3249.
  3-Sulfinylpyruvate <=> 3-Sulfino-L-alanine. 3-Sulfino-L-alanine + 2-Oxoglutarate <=> 3-Sulfinylpyruvate + L-Glutamate (R02619, EC 2.6.1.1). Catalysed by aspartate aminotransferase: aatA.
  L-Cysteine + [Enzyme]-cysteine <=> [Enzyme]-S-sulfanylcysteine. [Enzyme]-cysteine + L-Cysteine <=> [Enzyme]-S-sulfanylcysteine + L-Alanine (R07460, EC 2.8.1.7). Catalysed by cysteine desulfurase: iscS (MGMAQ_2624).
  Mercaptopyruvate <=> L-Cysteine. L-Cysteine + 2-Oxoglutarate <=> Mercaptopyruvate + Glutamate (R00896, EC 2.6.1.1). Catalysed by aspartate aminotransferase: aatA.
  Phosphoenolpyruvate <=> Pyruvate. Nucleoside triphosphate + Pyruvate <=> NDP + Phosphoenolpyruvate (R02320, EC 2.7.1.40). Catalysed by pyruvate kinase: pyk.
  Oxaloacetate <=> L-Aspartate. L-Aspartate + H2O + Oxygen <=> Oxaloacetate + Ammonia + Hydrogen peroxide (R00357, EC 1.4.3.16). Catalysed by L-aspartate oxidase: nadB.
  Oxaloacetate <=> Pyruvate. Oxaloacetate + 2 Sodium cation <=> Pyruvate + CO2 + 2 Sodium cation (R12212, EC 7.2.4.2). Catalysed by carboxybiotin decarboxylase: MGMAQ_2139.
  Glycine <=> N,N-Dimethylglycine. 2 S-Adenosyl-L-methionine + Glycine <=> 2 S-Adenosyl-L-homocysteine + N,N-Dimethylglycine (R10060, EC 2.1.1.156). Catalysed by glycine/sarcosine N-methyltransferase: MGMAQ_3234.
  Glyoxylate <=> Glycolate. Glycolate + NAD+ <=> Glyoxylate + NADH + H+ (R00717, EC 1.1.1.26, 1.1.1.29). Catalysed by glyoxylate reductase: MGMAQ_3928; glycerate dehydrogenase: MGMAQ_2335.
  2-Oxoglutarate <=> Succinyl-CoA. 2-Oxoglutarate + CoA + NAD+ <=> Succinyl-CoA + CO2 + NADH + H+ (R08549, EC 1.2.1.105). Catalysed by 2-oxoglutarate dehydrogenase E1 component: sucA; dihydrolipoyl dehydrogenase: lpd; 2-oxoglutarate dehydrogenase E2 component (dihydrolipoamide succinyltransferase): sucB.
  D-Glutamate <=> D-Glutamine. D-Glutamine + H2O <=> D-Glutamate + Ammonia (R01579, EC 3.5.1.2). Catalysed by phosphoribosylformylglycinamidine synthase subunit PurQ / glutaminase: purQ.
  (3S)-Citramalyl-CoA <=> (S)-2-Methylmalate. Succinyl-CoA + (S)-2-Methylmalate <=> Succinate + (3S)-Citramalyl-CoA (R03154, EC 2.8.3.22). Catalysed by itaconate CoA-transferase: MGMAQ_2593.
  2-Hydroxy-6-oxoocta-2,4,7-trienoate <=> 3-Vinylcatechol. 3-Vinylcatechol + Oxygen <=> 2-Hydroxy-6-oxoocta-2,4,7-trienoate (R05404, EC 1.13.11.2). Catalysed by catechol 2,3-dioxygenase: MGMAQ_0646.
  2-Methylprop-2-enoyl-CoA <=> (S)-3-Hydroxyisobutyryl-CoA. 2-Methylprop-2-enoyl-CoA + H2O <=> (S)-3-Hydroxyisobutyryl-CoA (R04224, EC 4.2.1.17). Catalysed by enoyl-CoA hydratase: MGMAQ_3940.
  Phenylpyruvate <=> 2-Hydroxy-3-phenylpropenoate (R01378, EC 5.3.2.1). Catalysed by phenylpyruvate tautomerase: MGMAQ_1296.
  D-Phenylalanine <=> Phenylpyruvate. D-Phenylalanine + 2-Oxoglutarate <=> Phenylpyruvate + D-Glutamate (R01582, EC 2.6.1.21). Catalysed by D-alanine transaminase: dat.
  3-Fumarylpyruvate <=> Fumarate + Pyruvate. 3-Fumarylpyruvate + H2O <=> Fumarate + Pyruvate (R01085, EC 3.7.1.20). Catalysed by fumarylpyruvate hydrolase: MGMAQ_3108.
  3-(4-Hydroxyphenyl)pyruvate <=> 2-Hydroxy-3-(4-hydroxyphenyl)propenoate (R03342, EC 5.3.2.1). Catalysed by phenylpyruvate tautomerase: MGMAQ_1296.
  Itaconate <=> Itaconyl-CoA. ATP + Itaconate + CoA <=> ADP + Orthophosphate + Itaconyl-CoA (R02404, EC 6.2.1.5). Catalysed by succinyl-CoA synthetase alpha subunit: sucD; succinyl-CoA synthetase beta subunit: sucC.
  Itaconate <=> Itaconyl-CoA. Succinyl-CoA + Itaconate <=> Succinate + Itaconyl-CoA (R02407, EC 2.8.3.-). Catalysed by itaconate CoA-transferase: MGMAQ_2593.
  D-Fructose 6-phosphate <=> D-Fructose 1,6-bisphosphate. Diphosphate + D-Fructose 6-phosphate <=> Orthophosphate + D-Fructose 1,6-bisphosphate (R00764, EC 2.7.1.90). Catalysed by ATP-dependent phosphofructokinase / diphosphate-dependent phosphofructokinase: pfkA.
  GTP <=> GMP. GTP + H2O <=> GMP + Diphosphate (R00426, EC 3.6.1.9). Catalysed by nucleoside triphosphate diphosphatase: MGMAQ_1895.
  GTP <=> Guanosine 3'-diphosphate 5'-triphosphate. ATP + GTP <=> AMP + Guanosine 3'-diphosphate 5'-triphosphate (R00429, EC 2.7.6.5). Catalysed by GTP diphosphokinase / guanosine-3',5'-bis(diphosphate) 3'-diphosphatase: relA (MGMAQ_1662).
  Guanosine 3'-diphosphate 5'-triphosphate <=> Guanosine 3',5'-bis(diphosphate). Guanosine 3'-diphosphate 5'-triphosphate + H2O <=> Guanosine 3',5'-bis(diphosphate) + Orthophosphate (R03409, EC 3.6.1.11, 3.6.1.40). Catalysed by exopolyphosphatase / guanosine-5'-triphosphate,3'-diphosphate pyrophosphatase: MGMAQ_0904, MGMAQ_2518.
  Guanosine 3',5'-bis(diphosphate) <=> GDP. Guanosine 3',5'-bis(diphosphate) + H2O <=> GDP + Diphosphate (R00336, EC 3.1.7.2). Catalysed by GTP diphosphokinase / guanosine-3',5'-bis(diphosphate) 3'-diphosphatase: relA.
  GDP <=> GTP. GTP + Pyruvate <=> GDP + Phosphoenolpyruvate (R00430, EC 2.7.1.40). Catalysed by pyruvate kinase: pyk.
  GTP <=> 3',5'-Cyclic GMP. GTP <=> 3',5'-Cyclic GMP + Diphosphate (R00434, EC 4.6.1.1). Catalysed by adenylate cyclase: MGMAQ_0614, MGMAQ_0861, MGMAQ_0967, MGMAQ_1182, MGMAQ_1355, MGMAQ_1513, MGMAQ_1526, MGMAQ_1682, MGMAQ_1748, MGMAQ_1787, MGMAQ_2492, MGMAQ_3012, MGMAQ_3076.
  Guanine <=> GMP. GMP + Diphosphate <=> Guanine + 5-Phospho-alpha-D-ribose 1-diphosphate (R01229, EC 2.4.2.22, 2.4.2.8). Catalysed by hypoxanthine phosphoribosyltransferase: MGMAQ_1625; xanthine phosphoribosyltransferase: gpt (MGMAQ_3430).
  Xanthine <=> Xanthosine 5'-phosphate. Xanthosine 5'-phosphate + Diphosphate <=> Xanthine + 5-Phospho-alpha-D-ribose 1-diphosphate (R02142, EC 2.4.2.22, 2.4.2.8). Catalysed by hypoxanthine phosphoribosyltransferase: MGMAQ_1625; xanthine phosphoribosyltransferase: gpt.
  Xanthosine 5'-phosphate <=> Xanthosine. Xanthosine 5'-phosphate + H2O <=> Xanthosine + Orthophosphate (R02719, EC 3.1.3.5). Catalysed by 5'/3'-nucleotidase: surE.
  Xanthosine <=> Xanthine. Xanthosine + Orthophosphate <=> Xanthine + alpha-D-Ribose 1-phosphate (R02297, EC 2.4.2.1). Catalysed by purine/pyrimidine-nucleoside phosphorylase: MGMAQ_1064.
  dGTP <=> dGMP. dGTP + H2O <=> dGMP + Diphosphate (R01855, EC 3.6.1.-). Catalysed by XTP/dITP diphosphohydrolase: MGMAQ_3850.
  dGTP <=> Deoxyguanosine. dGTP + H2O <=> Deoxyguanosine + Triphosphate (R01856, EC 3.1.5.1). Catalysed by dGTPase: MGMAQ_1718.
  Deoxyguanosine <=> dGMP. dGMP + H2O <=> Deoxyguanosine + Orthophosphate (R01968, EC 3.1.3.5). Catalysed by 5'/3'-nucleotidase: surE.
  Dihydrofolate <=> Folate. Dihydrofolate + NAD+ <=> Folate + NADH + H+ (R02235, EC 1.5.1.3). Catalysed by dihydrofolate reductase: MGMAQ_1565.
  Folate <=> Tetrahydrofolate. Tetrahydrofolate + 2 NAD+ <=> Folate + 2 NADH + 2 H+ (R00937, EC 1.5.1.3). Catalysed by dihydrofolate reductase: MGMAQ_1565.
  Tetrahydrofolate <=> 10-Formyltetrahydrofolate. 10-Formyltetrahydrofolate + H2O <=> Formate + Tetrahydrofolate (R00944, EC 3.5.1.10). Catalysed by formyltetrahydrofolate deformylase: purU (MGMAQ_1093).
  Folinic acid <=> 5,10-Methenyltetrahydrofolate. ATP + Folinic acid + H+ <=> ADP + Orthophosphate + 5,10-Methenyltetrahydrofolate (R02301, EC 6.3.3.2). Catalysed by 5-formyltetrahydrofolate cyclo-ligase: MGMAQ_1386.
  Tetrahydrofolate <=> 10-Formyltetrahydrofolate. L-Methionyl-tRNA + 10-Formyltetrahydrofolate <=> Tetrahydrofolate + N-Formylmethionyl-tRNA (R03940, EC 2.1.2.9). Catalysed by methionyl-tRNA formyltransferase: fmt (MGMAQ_0211), MGMAQ_1148, MGMAQ_1149.
  Tetrahydrofolate <=> 5,10-Methenyltetrahydrofolate. 5'-Phosphoribosylglycinamide + 5,10-Methenyltetrahydrofolate + H2O <=> 5'-Phosphoribosyl-N-formylglycinamide + Tetrahydrofolate (R04326, EC 2.1.2.2). Catalysed by phosphoribosylglycinamide formyltransferase 1: purN.
  Folate <=> Tetrahydrofolate. Tetrahydrofolate + 2 NADP+ <=> Folate + 2 NADPH + 2 H+ (R00940, EC 1.5.1.3). Catalysed by dihydrofolate reductase: MGMAQ_1565.
  Dihydrofolate <=> Folate. Dihydrofolate + NADP+ <=> Folate + NADPH + H+ (R02236, EC 1.5.1.3). Catalysed by dihydrofolate reductase: MGMAQ_1565.
  L-Methionine <=> Methanethiol. O-Acetyl-L-homoserine + Methanethiol <=> L-Methionine + Acetate (R00651, EC 2.5.1.49). Catalysed by O-acetylhomoserine (thiol)-lyase: MGMAQ_1946.
  Methanethiol <=> Hydrogen sulfide. Methanethiol + Oxygen + H2O <=> Hydrogen sulfide + Formaldehyde + Hydrogen peroxide (R01851, EC 1.8.3.4). Catalysed by methanethiol oxidase: MGMAQ_0496.
  Thiosulfate <=> Sulfite. Thiosulfate + Cyanide ion <=> Sulfite + Thiocyanate (R01931, EC 2.8.1.1). Catalysed by thiosulfate/3-mercaptopyruvate sulfurtransferase: cysA, sseA, MGMAQ_2822, MGMAQ_3249.
  Adenosine <=> Adenine. Adenosine + Orthophosphate <=> Adenine + alpha-D-Ribose 1-phosphate (R01561, EC 2.4.2.1). Catalysed by purine-nucleoside/S-methyl-5'-thioadenosine phosphorylase / adenosine deaminase: MGMAQ_0294; purine/pyrimidine-nucleoside phosphorylase: MGMAQ_1064.
  AMP <=> Adenine. AMP + Diphosphate <=> Adenine + 5-Phospho-alpha-D-ribose 1-diphosphate (R00190, EC 2.4.2.7). Catalysed by adenine phosphoribosyltransferase: apt (MGMAQ_1612).
  ATP <=> AMP. ATP + H2O <=> AMP + Diphosphate (R00087, EC 3.6.1.9). Catalysed by nucleoside triphosphate diphosphatase: MGMAQ_1895.
  ATP <=> 3',5'-Cyclic AMP. ATP <=> 3',5'-Cyclic AMP + Diphosphate (R00089, EC 4.6.1.1). Catalysed by adenylate cyclase: MGMAQ_0614, MGMAQ_0861, MGMAQ_0967, MGMAQ_1182, MGMAQ_1355, MGMAQ_1513, MGMAQ_1526, MGMAQ_1682, MGMAQ_1748, MGMAQ_1787, MGMAQ_2492, MGMAQ_3012, MGMAQ_3076.
  3',5'-Cyclic AMP <=> AMP. 3',5'-Cyclic AMP + H2O <=> AMP (R00191, EC 3.1.4.53). Catalysed by 3',5'-cyclic-AMP phosphodiesterase: MGMAQ_2426, MGMAQ_3365.
  dATP <=> dADP. dATP + Pyruvate <=> dADP + Phosphoenolpyruvate (R01138, EC 2.7.1.40). Catalysed by pyruvate kinase: pyk.
  dADP <=> dAMP. ATP + dAMP <=> ADP + dADP (R01547, EC 2.7.4.3). Catalysed by adenylate kinase: adk.
  dAMP <=> Deoxyadenosine. dAMP + H2O <=> Deoxyadenosine + Orthophosphate (R02088, EC 3.1.3.5). Catalysed by 5'/3'-nucleotidase: surE.
  Sulfite <=> Sulfate. Sulfite + Quinone + H2O <=> Sulfate + Hydroquinone (R11487, EC 1.8.5.6). Catalysed by sulfite dehydrogenase (quinone) subunit SoeA: MGMAQ_1846; sulfite dehydrogenase (quinone) subunit SoeB: MGMAQ_1845; sulfite dehydrogenase (quinone) subunit SoeC: MGMAQ_1844.
  Methanethiol <=> Dimethyl sulfide. S-Adenosyl-L-methionine + Methanethiol <=> S-Adenosyl-L-homocysteine + Dimethyl sulfide (R11546, EC 2.1.1.334). Catalysed by methanethiol S-methyltransferase: MGMAQ_0034.
  Cob(I)yrinate a,c diamide <=> Adenosyl cobyrinate a,c diamide. Cob(I)yrinate a,c diamide + ATP <=> Adenosyl cobyrinate a,c diamide + Triphosphate (R05220, EC 2.5.1.17). Catalysed by cob(I)alamin adenosyltransferase: MGMAQ_3098; cob(I)alamin adenosyltransferase: cobO.
  1-(5'-Phosphoribosyl)-5-amino-4-imidazolecarboxamide <=> 5-Amino-4-imidazolecarboxyamide. 1-(5'-Phosphoribosyl)-5-amino-4-imidazolecarboxamide + Diphosphate <=> 5-Amino-4-imidazolecarboxyamide + 5-Phospho-alpha-D-ribose 1-diphosphate (R04378, EC 2.4.2.7). Catalysed by adenine phosphoribosyltransferase: apt.
  IMP <=> Hypoxanthine. IMP + Diphosphate <=> Hypoxanthine + 5-Phospho-alpha-D-ribose 1-diphosphate (R01132, EC 2.4.2.8). Catalysed by hypoxanthine phosphoribosyltransferase: MGMAQ_1625.
  Dimethylallyl diphosphate <=> tRNA containing 6-isopentenyladenosine. Dimethylallyl diphosphate + tRNA adenine <=> Diphosphate + tRNA containing 6-isopentenyladenosine (R01122, EC 2.5.1.75). Catalysed by tRNA dimethylallyltransferase: miaA (MGMAQ_1578).
  2-Oxobutanoate <=> Propanoyl-CoA. 2 Oxidized ferredoxin + 2-Oxobutanoate + CoA <=> 2 Reduced ferredoxin + Propanoyl-CoA + CO2 + 2 H+ (R01199, EC 1.2.7.1). Catalysed by pyruvate ferredoxin oxidoreductase alpha subunit: porA; pyruvate ferredoxin oxidoreductase beta subunit: porB; pyruvate ferredoxin oxidoreductase gamma subunit: porC.
  alpha-D-Glucose <=> D-Fructose (R00878, EC 5.3.1.5). Catalysed by xylose isomerase: xylA (MGMAQ_3274).
  D-Fructose <=> D-Fructose 6-phosphate. ATP + D-Fructose <=> ADP + D-Fructose 6-phosphate (R00760, EC 2.7.1.4). Catalysed by fructokinase: MGMAQ_0163, mak (MGMAQ_2271).
  D-Fructose 1-phosphate <=> Glycerone phosphate. D-Fructose 1-phosphate <=> Glycerone phosphate + D-Glyceraldehyde (R02568, EC 4.1.2.13). Catalysed by fructose-bisphosphate aldolase, class II: cbbA.
  D-Mannose <=> D-Mannose 6-phosphate. Protein N(pi)-phospho-L-histidine + D-Mannose <=> Protein histidine + D-Mannose 6-phosphate (R02630, EC 2.7.1.191). Catalysed by mannose PTS system EIIA component: MGMAQ_3238.
  alpha-D-Glucose <=> beta-D-Glucose (R01602, EC 5.1.3.3). Catalysed by aldose 1-epimerase: MGMAQ_3281.
  beta-D-Glucose <=> beta-D-Glucose 6-phosphate. ATP + beta-D-Glucose <=> ADP + beta-D-Glucose 6-phosphate (R01600, EC 2.7.1.2). Catalysed by glucokinase: glk.
  CTP <=> CMP. CTP + H2O <=> CMP + Diphosphate (R00515, EC 3.6.1.9, 3.6.1.-). Catalysed by nucleoside triphosphate diphosphatase: MGMAQ_1895; nucleoside triphosphate pyrophosphatase: MGMAQ_2486, MGMAQ_3817.
  CMP <=> Cytidine. CMP + H2O <=> Cytidine + Orthophosphate (R00511, EC 3.1.3.5). Catalysed by 5'/3'-nucleotidase: surE.
  Cytidine <=> Cytosine. Cytidine + Orthophosphate <=> Cytosine + alpha-D-Ribose 1-phosphate (R02296, EC 2.4.2.2). Catalysed by purine/pyrimidine-nucleoside phosphorylase: MGMAQ_1064.
  CDP <=> CMP. ATP + CMP <=> ADP + CDP (R00512, EC 2.7.4.25). Catalysed by CMP/dCMP kinase: cmk (MGMAQ_0641).
  dUDP <=> dUMP. ATP + dUMP <=> ADP + dUDP (R02098, EC 2.7.4.9). Catalysed by dTMP kinase: tmk.
  dUMP <=> dCMP. dCMP + H2O <=> dUMP + Ammonia (R01663, EC 3.5.4.12). Catalysed by dCMP deaminase: MGMAQ_1838.
  (S)-5-Amino-3-oxohexanoic acid <=> L-3-Aminobutyryl-CoA. (S)-5-Amino-3-oxohexanoic acid + Acetyl-CoA <=> L-3-Aminobutyryl-CoA + Acetoacetate (R10564, EC 2.3.1.247). Catalysed by 3-keto-5-aminohexanoate cleavage enzyme: MGMAQ_2016.
  Glutaconyl-1-CoA <=> Crotonoyl-CoA. Glutaconyl-1-CoA <=> Crotonoyl-CoA + CO2 (R03028, EC 1.3.8.6, 7.2.4.5). Catalysed by carboxybiotin decarboxylase: MGMAQ_2139.
  D-Lysine <=> 6-Amino-2-oxohexanoate. D-Lysine + 2-Oxo acid <=> 6-Amino-2-oxohexanoate + D-Amino acid (R02851, EC 2.6.1.21). Catalysed by D-alanine transaminase: dat.
  L-Serine <=> Dehydroalanine. L-Serine <=> Dehydroalanine + H2O (R00590, EC 4.3.1.17). Catalysed by L-serine dehydratase: sdaA.
  L-Serine <=> 5,10-Methylenetetrahydromethanopterin. L-Serine + 5,6,7,8-Tetrahydromethanopterin <=> 5,10-Methylenetetrahydromethanopterin + Glycine + H2O (R09099, EC 2.1.2.1). Catalysed by glycine hydroxymethyltransferase: glyA.
  N-Acetyl-D-glucosamine <=> N-Acetyl-alpha-D-glucosamine 1-phosphate. N-Acetyl-D-glucosamine + ATP <=> N-Acetyl-alpha-D-glucosamine 1-phosphate + ADP (R08968, EC 2.7.1.162, 2.7.1.-). Catalysed by N-acetylmuramate 1-kinase: MGMAQ_0624.
  Chitobiose <=> N-Acetyl-D-glucosamine. Chitobiose + H2O <=> 2 N-Acetyl-D-glucosamine (R00022, EC 3.2.1.52). Catalysed by beta-N-acetylhexosaminidase: MGMAQ_1721.
  Uroporphyrinogen I <=> Coproporphyrinogen I. Uroporphyrinogen I <=> Coproporphyrinogen I + 4 CO2 (R04972, EC 4.1.1.37). Catalysed by uroporphyrinogen decarboxylase: hemE.
  Heme <=> Heme O. Heme + H2O + trans,trans-Farnesyl diphosphate <=> Heme O + Diphosphate (R07411, EC 2.5.1.141). Catalysed by heme o synthase: ctaB (MGMAQ_2842).
  Heme O <=> Heme A. Heme O + H2O + 2 Acceptor <=> Heme A + 2 Reduced acceptor (R07412, EC 1.17.99.9). Catalysed by heme a synthase: ctaA (MGMAQ_2843).
  Hydroxyproline <=> L-1-Pyrroline-3-hydroxy-5-carboxylate. Hydroxyproline + NAD+ <=> L-1-Pyrroline-3-hydroxy-5-carboxylate + NADH + H+ (R03291, EC 1.5.1.2). Catalysed by pyrroline-5-carboxylate reductase: proC.
  Hydroxyproline <=> L-1-Pyrroline-3-hydroxy-5-carboxylate. Hydroxyproline + NADP+ <=> L-1-Pyrroline-3-hydroxy-5-carboxylate + NADPH + H+ (R03293, EC 1.5.1.2). Catalysed by pyrroline-5-carboxylate reductase: proC.
  alpha-D-Ribose 1-phosphate <=> D-Ribose 5-phosphate (R01057, EC 5.4.2.2). Catalysed by phosphoglucomutase: pgm.
  UMP <=> UTP. UTP + H2O <=> UMP + Diphosphate (R00662, EC 3.6.1.9, 3.6.1.-). Catalysed by nucleoside triphosphate diphosphatase: MGMAQ_1895; nucleoside triphosphate pyrophosphatase: MGMAQ_2486, MGMAQ_3817.
  UMP <=> Uridine. UMP + H2O <=> Uridine + Orthophosphate (R00963, EC 3.1.3.5). Catalysed by 5'/3'-nucleotidase: surE.
  Thiamin diphosphate <=> Thiamin monophosphate. Thiamin diphosphate + H2O <=> Thiamin monophosphate + Orthophosphate (R00615, EC 3.6.1.-). Catalysed by ribosome biogenesis GTPase / thiamine phosphate phosphatase: MGMAQ_1893.
  Thiamin diphosphate <=> Thiamin triphosphate. Thiamin diphosphate + ADP <=> Thiamin triphosphate + AMP (R11319, EC 2.7.4.3). Catalysed by adenylate kinase: adk.
  Inositol 1-phosphate <=> myo-Inositol. Inositol 1-phosphate + H2O <=> myo-Inositol + Orthophosphate (R01185, EC 3.1.3.25). Catalysed by myo-inositol-1(or 4)-monophosphatase: MGMAQ_1373.
  4-Hydroxybenzaldehyde <=> 4-Cresol. 4-Cresol + 4 Oxidized azurin + H2O <=> 4-Hydroxybenzaldehyde + 4 Reduced azurin + 4 H+ (R02675, EC 1.17.9.1). Catalysed by 4-cresol dehydrogenase (hydroxylating) flavoprotein subunit: MGMAQ_0999.
  3,4-Dihydroxybenzoate <=> 4-Carboxy-2-hydroxymuconate semialdehyde. 3,4-Dihydroxybenzoate + Oxygen <=> 4-Carboxy-2-hydroxymuconate semialdehyde (R01632, EC 1.13.11.8). Catalysed by protocatechuate 4,5-dioxygenase, alpha chain: ligA (MGMAQ_2662), ligA (MGMAQ_2669); protocatechuate 4,5-dioxygenase, beta chain: ligB (MGMAQ_2661), ligB (MGMAQ_2670).
  2-Polyprenyl-6-methoxyphenol <=> 2-Polyprenyl-6-methoxy-1,4-benzoquinone. 2-Polyprenyl-6-methoxyphenol + Oxygen <=> 2-Polyprenyl-6-methoxy-1,4-benzoquinone + H2O (R08773, EC 1.14.13.-). Catalysed by 2-octaprenyl-6-methoxyphenol hydroxylase: MGMAQ_3611.
  2-Polyprenyl-6-methoxy-1,4-benzoquinone <=> 2-Polyprenyl-3-methyl-6-methoxy-1,4-benzoquinone. 2-Polyprenyl-6-methoxy-1,4-benzoquinone + S-Adenosyl-L-methionine <=> 2-Polyprenyl-3-methyl-6-methoxy-1,4-benzoquinone + S-Adenosyl-L-homocysteine (R08774). Catalysed by demethylmenaquinone methyltransferase / 2-methoxy-6-polyprenyl-1,4-benzoquinol methylase: ubiE.
  2-Polyprenyl-3-methyl-6-methoxy-1,4-benzoquinone <=> 2-Polyprenyl-3-methyl-5-hydroxy-6-methoxy-1,4-benzoquinone. 2-Polyprenyl-3-methyl-6-methoxy-1,4-benzoquinone + Reduced acceptor + Oxygen <=> 2-Polyprenyl-3-methyl-5-hydroxy-6-methoxy-1,4-benzoquinone + Acceptor + H2O (R08775, EC 1.14.13.-). Catalysed by 3-demethoxyubiquinol 3-hydroxylase: MGMAQ_3634.
  meso-2,6-Diaminoheptanedioate <=> UDP-N-acetylmuramoyl-L-alanyl-gamma-D-glutamyl-meso-2,6-diaminopimelate. ATP + UDP-N-acetylmuramoyl-L-alanyl-D-glutamate + meso-2,6-Diaminoheptanedioate <=> ADP + Orthophosphate + UDP-N-acetylmuramoyl-L-alanyl-gamma-D-glutamyl-meso-2,6-diaminopimelate (R02788, EC 6.3.2.13). Catalysed by UDP-N-acetylmuramoyl-L-alanyl-D-glutamate--2,6-diaminopimelate ligase: murE (MGMAQ_0856).
  UDP-N-acetylmuramoyl-L-alanyl-gamma-D-glutamyl-meso-2,6-diaminopimelate <=> UDP-N-acetylmuramoyl-L-alanyl-D-glutamyl-6-carboxy-L-lysyl-D-alanyl-D-alanine. ATP + UDP-N-acetylmuramoyl-L-alanyl-gamma-D-glutamyl-meso-2,6-diaminopimelate + D-Alanyl-D-alanine <=> ADP + Orthophosphate + UDP-N-acetylmuramoyl-L-alanyl-D-glutamyl-6-carboxy-L-lysyl-D-alanyl-D-alanine (R04617, EC 6.3.2.10). Catalysed by UDP-N-acetylmuramoyl-tripeptide--D-alanyl-D-alanine ligase: murF (MGMAQ_0855).
  UDP-N-acetylmuramoyl-L-alanyl-D-glutamyl-6-carboxy-L-lysyl-D-alanyl-D-alanine <=> Undecaprenyl-diphospho-N-acetylmuramoyl-L-alanyl-D-glutamyl-meso-2,6-diaminopimeloyl-D-alanyl-D-alanine. UDP-N-acetylmuramoyl-L-alanyl-D-glutamyl-6-carboxy-L-lysyl-D-alanyl-D-alanine + di-trans,poly-cis-Undecaprenyl phosphate <=> UMP + Undecaprenyl-diphospho-N-acetylmuramoyl-L-alanyl-D-glutamyl-meso-2,6-diaminopimeloyl-D-alanyl-D-alanine (R05630, EC 2.7.8.13). Catalysed by phospho-N-acetylmuramoyl-pentapeptide-transferase: mraY (MGMAQ_0854).
  Undecaprenyl-diphospho-N-acetylmuramoyl-L-alanyl-D-glutamyl-meso-2,6-diaminopimeloyl-D-alanyl-D-alanine <=> Undecaprenyl-diphospho-N-acetylmuramoyl-(N-acetylglucosamine)-L-alanyl-D-glutamyl-meso-2,6-diaminopimeloyl-D-alanyl-D-alanine. Undecaprenyl-diphospho-N-acetylmuramoyl-L-alanyl-D-glutamyl-meso-2,6-diaminopimeloyl-D-alanyl-D-alanine + UDP-N-acetyl-alpha-D-glucosamine <=> Undecaprenyl-diphospho-N-acetylmuramoyl-(N-acetylglucosamine)-L-alanyl-D-glutamyl-meso-2,6-diaminopimeloyl-D-alanyl-D-alanine + UDP (R05032, EC 2.4.1.227). Catalysed by UDP-N-acetylglucosamine--N-acetylmuramyl-(pentapeptide) pyrophosphoryl-undecaprenol N-acetylglucosamine transferase: murG (MGMAQ_0851).
  UDP-glucose <=> D-Glucose 1-phosphate. UDP-glucose + H2O <=> UMP + D-Glucose 1-phosphate (R00287, EC 3.6.1.9). Catalysed by nucleoside triphosphate diphosphatase: MGMAQ_1895.
  UDP-glucose <=> alpha,alpha'-Trehalose 6-phosphate. UDP-glucose + alpha-D-Glucose 6-phosphate <=> UDP + alpha,alpha'-Trehalose 6-phosphate (R02737, EC 2.4.1.15). Catalysed by trehalose 6-phosphate synthase: otsA (MGMAQ_1597).
  alpha,alpha'-Trehalose 6-phosphate <=> alpha,alpha-Trehalose. alpha,alpha'-Trehalose 6-phosphate + H2O <=> alpha,alpha-Trehalose + Orthophosphate (R02778, EC 3.1.3.12). Catalysed by trehalose 6-phosphate phosphatase: otsB (MGMAQ_1596).
  O-Succinyl-L-homoserine <=> L-Homocysteine. O-Succinyl-L-homoserine + Hydrogen sulfide <=> L-Homocysteine + Succinate (R01288, EC 2.5.1.-). Catalysed by O-succinylhomoserine sulfhydrylase: metZ (MGMAQ_2866).
  Phenylacetyl-CoA <=> Phenylacetic acid. Phenylacetyl-CoA + H2O <=> Phenylacetic acid + CoA (R09840, EC 3.1.2.-). Catalysed by acyl-CoA thioesterase: MGMAQ_1602.
  Formylanthranilate <=> Anthranilate. Formylanthranilate + H2O <=> Formate + Anthranilate (R00988, EC 3.5.1.9). Catalysed by arylformamidase: MGMAQ_0193; arylformamidase: MGMAQ_0946.
  Nicotinate D-ribonucleotide <=> Deamino-NAD+. Deamino-NAD+ + H2O <=> AMP + Nicotinate D-ribonucleotide (R03004, EC 3.6.1.22, 3.6.1.9). Catalysed by NAD+ diphosphatase: MGMAQ_3592; nucleoside triphosphate diphosphatase: MGMAQ_1895.
  Nicotinate D-ribonucleotide <=> Nicotinate D-ribonucleoside. Nicotinate D-ribonucleotide + H2O <=> Nicotinate D-ribonucleoside + Orthophosphate (R03346, EC 3.1.3.5). Catalysed by 5'/3'-nucleotidase: surE.
  NAD+ <=> NADP+. ATP + NAD+ <=> ADP + NADP+ (R00104, EC 2.7.1.23). Catalysed by NAD+ kinase: MGMAQ_2200.
  NAD+ <=> NADP+. NADPH + NAD+ + H+ <=> NADP+ + NADH + H+ (R13176, EC 7.1.1.1). Catalysed by proton-translocating NAD(P)+ transhydrogenase subunit alpha: pntA (MGMAQ_1585), pntAB (MGMAQ_1586); proton-translocating NAD(P)+ transhydrogenase subunit beta: pntB (MGMAQ_1587).
  dGDP <=> dGTP. dGTP + Pyruvate <=> dGDP + Phosphoenolpyruvate (R01858, EC 2.7.1.40). Catalysed by pyruvate kinase: pyk.
  dGDP <=> dGMP. ATP + dGMP <=> ADP + dGDP (R02090, EC 2.7.4.8). Catalysed by guanylate kinase: gmk.
  dCDP <=> dCMP. ATP + dCMP <=> ADP + dCDP (R01665, EC 2.7.4.25). Catalysed by CMP/dCMP kinase: cmk.
  GDP-mannose <=> GDP-L-gulose (R07672, EC 5.1.3.18). Catalysed by GDP-D-mannose 3', 5'-epimerase: MGMAQ_2298.
  GDP-L-gulose <=> GDP-L-galactose (R07673, EC 5.1.3.-). Catalysed by GDP-D-mannose 3', 5'-epimerase: MGMAQ_2298.
  L-Alanine <=> Pyruvate. L-Alanine + NAD+ + H2O <=> Pyruvate + Ammonia + NADH + H+ (R00396, EC 1.4.1.1). Catalysed by alanine dehydrogenase: ald (MGMAQ_0836).
  L-Alanine <=> D-Alanine (R00401, EC 5.1.1.1). Catalysed by alanine racemase: MGMAQ_2574.
  2,3-Dihydroxytoluene <=> 2-Hydroxy-6-keto-2,4-heptadienoate. 2,3-Dihydroxytoluene + Oxygen <=> 2-Hydroxy-6-keto-2,4-heptadienoate (R04089, EC 1.13.11.2). Catalysed by catechol 2,3-dioxygenase: MGMAQ_0646.
  Formate <=> CO2. Formate + NAD+ <=> H+ + CO2 + NADH (R00519, EC 1.17.1.9). Catalysed by formate dehydrogenase major subunit: MGMAQ_0493; formate dehydrogenase iron-sulfur subunit: MGMAQ_0494; formate dehydrogenase subunit gamma: MGMAQ_0495.
  D-Arginine <=> 5-Guanidino-2-oxopentanoate. D-Arginine + 2-Oxo acid <=> 5-Guanidino-2-oxopentanoate + D-Amino acid (R02924, EC 2.6.1.21). Catalysed by D-alanine transaminase: dat.
  Indole <=> L-Tryptophan. L-Serine + Indole <=> L-Tryptophan + H2O (R00674, EC 4.2.1.20). Catalysed by tryptophan synthase alpha chain: trpA; tryptophan synthase beta chain: trpB; tryptophan synthase beta chain: trpB.
  Pyridoxal phosphate <=> Pyridoxamine phosphate. Pyridoxamine phosphate + H2O + Oxygen <=> Pyridoxal phosphate + Ammonia + Hydrogen peroxide (R00277, EC 1.4.3.5). Catalysed by pyridoxamine 5'-phosphate oxidase: pdxH.
  D-Gluconic acid <=> 6-Phospho-D-gluconate. ATP + D-Gluconic acid <=> ADP + 6-Phospho-D-gluconate (R01737, EC 2.7.1.12). Catalysed by gluconokinase: idnK (MGMAQ_2619).
  O-Phospho-L-serine <=> L-Cysteine. O-Phospho-L-serine + Hydrogen sulfide <=> L-Cysteine + Orthophosphate (R07274, EC 2.5.1.47). Catalysed by cysteine synthase: cysB, cysK.
  Thiamine <=> 5-(2-Hydroxyethyl)-4-methylthiazole + 4-Amino-5-hydroxymethyl-2-methylpyrimidine. Thiamine + H2O <=> 4-Amino-5-hydroxymethyl-2-methylpyrimidine + 5-(2-Hydroxyethyl)-4-methylthiazole + H+ (R02133, EC 3.5.99.2). Catalysed by thiaminase (transcriptional activator TenA): MGMAQ_2630.
  4-Amino-5-aminomethyl-2-methylpyrimidine <=> 4-Amino-5-hydroxymethyl-2-methylpyrimidine. 4-Amino-5-aminomethyl-2-methylpyrimidine + H2O <=> 4-Amino-5-hydroxymethyl-2-methylpyrimidine + Ammonia (R09993, EC 3.5.99.2). Catalysed by thiaminase (transcriptional activator TenA): MGMAQ_2630.
  Thymine <=> Thymidine. Thymidine + Orthophosphate <=> Thymine + 2-Deoxy-D-ribose 1-phosphate (R01570, EC 2.4.2.2). Catalysed by purine/pyrimidine-nucleoside phosphorylase: MGMAQ_1064.
  dTTP <=> dTMP. dTTP + H2O <=> dTMP + Diphosphate (R11323, EC 3.6.1.9, 3.6.1.-). Catalysed by nucleoside triphosphate diphosphatase: MGMAQ_1895; nucleoside triphosphate pyrophosphatase: MGMAQ_2486, MGMAQ_3817.
  Thymidine <=> dTMP. dTMP + H2O <=> Thymidine + Orthophosphate (R01569, EC 3.1.3.5). Catalysed by 5'/3'-nucleotidase: surE.
  3-Hydroxypimeloyl-CoA <=> 3-Oxopimeloyl-CoA. 3-Hydroxypimeloyl-CoA + NAD+ <=> 3-Oxopimeloyl-CoA + NADH + H+ (R05305, EC 1.1.1.35). Catalysed by 3-hydroxyacyl-CoA dehydrogenase: MGMAQ_1327.
  3-Oxopimeloyl-CoA <=> Glutaryl-CoA. 3-Oxopimeloyl-CoA + CoA <=> Glutaryl-CoA + Acetyl-CoA (R05586, EC 2.3.1.16). Catalysed by acetyl-CoA acyltransferase: fadA.
  Biotin <=> Biotinyl-5'-AMP. ATP + Biotin <=> Diphosphate + Biotinyl-5'-AMP (R01074, EC 6.3.4.15). Catalysed by BirA family transcriptional regulator, biotin operon repressor / biotin---[acetyl-CoA-carboxylase] ligase: birA (MGMAQ_1967).
  Biotinyl-5'-AMP <=> Holo-[carboxylase]. Biotinyl-5'-AMP + Apo-[carboxylase] <=> AMP + Holo-[carboxylase] (R05145, EC 6.3.4.15). Catalysed by BirA family transcriptional regulator, biotin operon repressor / biotin---[acetyl-CoA-carboxylase] ligase: birA.
  Urea-1-carboxylate <=> CO2. Urea-1-carboxylate + H2O <=> 2 CO2 + 2 Ammonia (R00005, EC 3.5.1.54). Catalysed by allophanate hydrolase: MGMAQ_0576.
  Urea <=> HCO3-. Urea + 2 H2O <=> HCO3- + 2 Ammonia (R13420, EC 3.5.1.5). Catalysed by urease subunit alpha: ureC (MGMAQ_0763); urease subunit beta: ureB (MGMAQ_0762); urease subunit gamma: ureA (MGMAQ_0761).
  HCO3- <=> CO2. HCO3- + H+ <=> CO2 + H2O (R10092, EC 4.2.1.1). Catalysed by carbonic anhydrase: can (MGMAQ_0477).
  Starch <=> Dextrin. Starch <=> Dextrin + Maltose (R02112, EC 3.2.1.1). Catalysed by maltose alpha-D-glucosyltransferase / alpha-amylase: MGMAQ_1983.
  Maltodextrin <=> Maltose. Maltodextrin + H2O <=> Maltose (R11262, EC 3.2.1.1). Catalysed by maltose alpha-D-glucosyltransferase / alpha-amylase: MGMAQ_1983.
  Maltose <=> alpha,alpha-Trehalose (R01557, EC 5.4.99.16). Catalysed by maltose alpha-D-glucosyltransferase / alpha-amylase: MGMAQ_1983.
  Maltose <=> D-Glucose. Amylose + n D-Glucose <=> n Maltose (R05196, EC 2.4.1.25). Catalysed by 4-alpha-glucanotransferase: MGMAQ_1984, malQ; 4-alpha-glucanotransferase: MGMAQ_1091.
  4a-Hydroxytetrahydrobiopterin <=> Dihydrobiopterin. 4a-Hydroxytetrahydrobiopterin <=> Dihydrobiopterin + H2O (R04734, EC 4.2.1.96). Catalysed by 4a-hydroxytetrahydrobiopterin dehydratase: phhB (MGMAQ_3567).
  Tetrahydrobiopterin <=> 7,8-Dihydrobiopterin. Tetrahydrobiopterin + NADP+ <=> 7,8-Dihydrobiopterin + NADPH + H+ (R11765, EC 1.5.1.3). Catalysed by dihydrofolate reductase: MGMAQ_1565.
  Reduced FMN <=> Dimethylbenzimidazole. Reduced FMN + Oxygen <=> Dimethylbenzimidazole + D-Erythrose 4-phosphate + H2O (R09083, EC 1.13.11.79). Catalysed by 5,6-dimethylbenzimidazole synthase: MGMAQ_2057.
  Reduced FMN <=> Prenylated FMNH2. Dimethylallyl phosphate + Reduced FMN <=> Prenylated FMNH2 + Orthophosphate (R11225, EC 2.5.1.129). Catalysed by flavin prenyltransferase: ubiX.
  2-Hydroxy-5-carboxymethylmuconate semialdehyde <=> 5-Carboxymethyl-2-hydroxymuconate. 2-Hydroxy-5-carboxymethylmuconate semialdehyde + NADP+ + H2O <=> 5-Carboxymethyl-2-hydroxymuconate + NADPH + H+ (R04419, EC 1.1.1.312). Catalysed by 2-hydroxy-4-carboxymuconate semialdehyde hemiacetal dehydrogenase: ligC.
